One subsystem of XR_BR (itsamit/BovineGut), a genome-scale metabolic model of an organism or community that the file does not name: 8 reactions and 7 genes.
The model file names no subsystems; reactions are grouped by the subsystem or pathway that their identifiers have in BiGG, VMH, KEGG or MetaCyc, so a group may be only a fragment of its pathway.

reaction | equation | compartment | EC | gene rule | PMID
glutamate racemase | L-Glutamate ⇌ D-Glutamate | c0br | 5.1.1.3 | fig|6666666.1104739.peg.1628 or fig|6666666.1104739.peg.1629 | -
D glutamate hydro lyase cyclizing 5 oxo D proline forming | D-Glutamate ⇌ 5-Oxo-D-proline + H2O | c0br | 4.2.1.48 | fig|6666666.1104739.peg.536 | -
UDP-N-acetylmuramoyl-L-alanine:D-glutamate ligase(ADP-forming) | UDP-N-acetylmuramoyl-L-alanine + D-Glutamate + ATP → ADP + H+ + Phosphate + UDP-N-acetylmuramoyl-L-alanyl-D-glutamate | c0br | 6.3.2.9 | unknown gene | -
UDP-N-acetylmuramate:L-alanine ligase (ADP-forming) | ATP + L-Alanine + UDP-MurNAc → H+ + Phosphate + UDP-N-acetylmuramoyl-L-alanine + ADP | c0br | 6.3.2.8 | unknown gene | -
glutamate racemase | L-Glutamate ⇌ D-Glutamate | c0pr | 5.1.1.3 | fig|6666666.670881.peg.2397 or fig|6666666.670881.peg.2059 | -
D glutamate hydro lyase cyclizing 5 oxo D proline forming | D-Glutamate ⇌ 5-Oxo-D-proline + H2O | c0pr | 4.2.1.48 | fig|6666666.670881.peg.1240 or fig|6666666.670881.peg.286 | -
UDP-N-acetylmuramoyl-L-alanine:D-glutamate ligase(ADP-forming) | UDP-N-acetylmuramoyl-L-alanine + D-Glutamate + ATP → H+ + ADP + UDP-N-acetylmuramoyl-L-alanyl-D-glutamate + Phosphate | c0pr | 6.3.2.9 | unknown gene | -
UDP-N-acetylmuramate:L-alanine ligase (ADP-forming) | L-Alanine + UDP-MurNAc + ATP → ADP + UDP-N-acetylmuramoyl-L-alanine + H+ + Phosphate | c0pr | 6.3.2.8 | unknown gene | -

Subsystem: D-Glutamine and D-glutamate metabolism